AGORA2 Staphylococcus aureus M0586: Tetrahydrobiopterin metabolism
Organism: Staphylococcus aureus M0586
3 reactions and 2 genes.

reaction | equation | compartment | EC | gene rule | PMID
6, 7-Dihydropteridine Reductase | 6,7-dihydrobiopterin + H+ + NADH -> NAD+ + 5,6,7,8-tetrahydrobiopterin | cytosol | 1.5.1.34 | UIO_RS06535 | -
GTP Cyclohydrolase I | GTP + H2O -> 7,8-dihydroneopterin 3-triphosphate(4-) + Formate + H+ | cytosol | 3.5.4.16 | 1158538.3.1208_2.peg | -
NADPH:6, 7-Dihydropteridine Oxidoreductase Ec:1.5.1.34 | 6,7-dihydrobiopterin + H+ + NADPH -> NADP+ + 5,6,7,8-tetrahydrobiopterin | cytosol | - | UIO_RS06535 | -

Genes: UIO_RS06535, 1158538.3.1208_2.peg